Pathway: Metabolic pathways - Brucella abortus 63 75 (part 6 of 8)
KEGG pathway babt01100
Organism: Brucella abortus 63 75 (Prokaryotes > Bacteria > Alphaproteobacteria > Brucella)
The steps and any description are KEGG's general ones. This genome's genes are matched to them by orthology.

## Further reactions
- Acetoacetate <=> (R)-3-Hydroxybutanoate. (R)-3-Hydroxybutanoate + NAD+ <=> Acetoacetate + NADH + H+ (R01361, EC 1.1.1.30). Catalysed by 3-hydroxybutyrate dehydrogenase: DK49_1489.
- 1-Dephospho-KDO2-lipid A <=> 1-PEtN-KDO2-lipid A. Phosphatidylethanolamine + 1-Dephospho-KDO2-lipid A <=> Diacylglycerol + 1-PEtN-KDO2-lipid A (R12202, EC 2.7.8.43). Catalysed by lipid A ethanolaminephosphotransferase: DK49_1643, DK49_1644.
- 3-Aminopropanal <=> beta-Alanine. 3-Aminopropanal + NAD+ + H2O <=> beta-Alanine + NADH + H+ (R00904, EC 1.2.1.3). Catalysed by aldehyde dehydrogenase (NAD+): DK49_2065, aldA, DK49_3017.
- 8-Amino-7-(carboxyamino)nonanoate <=> Dethiobiotin. 8-Amino-7-(carboxyamino)nonanoate + ATP <=> Dethiobiotin + ADP + Orthophosphate (R12934, EC 6.3.3.3). Catalysed by dethiobiotin synthetase: bioD.
- UDP-2-acetamido-2-deoxy-alpha-D-ribo-hex-3-uluronate <=> UDP-2-acetamido-3-amino-2,3-dideoxy-alpha-D-glucuronate. UDP-2-acetamido-2-deoxy-alpha-D-ribo-hex-3-uluronate + L-Glutamate <=> UDP-2-acetamido-3-amino-2,3-dideoxy-alpha-D-glucuronate + 2-Oxoglutarate (R10141, EC 2.6.1.98). Catalysed by UDP-2-acetamido-2-deoxy-ribo-hexuluronate aminotransferase: DK49_1325.
- 1D-myo-Inositol 3-phosphate <=> myo-Inositol. 1D-myo-Inositol 3-phosphate + H2O <=> myo-Inositol + Orthophosphate (R01187, EC 3.1.3.25). Catalysed by myo-inositol-1(or 4)-monophosphatase: suhB (DK49_1432), DK49_2309, DK49_2738.
- Agmatine <=> Putrescine. Agmatine + H2O <=> Putrescine + Urea (R01157, EC 3.5.3.11). Catalysed by agmatinase: DK49_1652, speB (DK49_563).
- N4-Acetylaminobutanal <=> 4-Acetamidobutanoate. N4-Acetylaminobutanal + NAD+ + H2O <=> 4-Acetamidobutanoate + NADH + H+ (R05050, EC 1.2.1.3). Catalysed by aldehyde dehydrogenase (NAD+): DK49_2065, aldA, DK49_3017.
- 6-Phospho-D-gluconate <=> 2-Dehydro-3-deoxy-6-phospho-D-gluconate. 6-Phospho-D-gluconate <=> 2-Dehydro-3-deoxy-6-phospho-D-gluconate + H2O (R02036, EC 4.2.1.12). Catalysed by phosphogluconate dehydratase: edd (DK49_2794).
- 2-Oxo-2,3-dihydrofuran-5-acetate <=> 3-Oxoadipate. 2-Oxo-2,3-dihydrofuran-5-acetate + H2O <=> 3-Oxoadipate (R02991, EC 3.1.1.24). Catalysed by 3-oxoadipate enol-lactonase: pcaD (DK49_2669).
- 1-Acyl-sn-glycerol 3-phosphate <=> Phosphatidate. Phosphatidate + CoA <=> 1-Acyl-sn-glycerol 3-phosphate + Acyl-CoA (R02241, EC 2.3.1.51). Catalysed by 1-acyl-sn-glycerol-3-phosphate acyltransferase: DK49_1687.
- (S)-1-Pyrroline-5-carboxylate <=> L-Proline. L-Proline + NAD+ <=> (S)-1-Pyrroline-5-carboxylate + NADH + H+ (R01248, EC 1.5.1.2). Catalysed by pyrroline-5-carboxylate reductase: proC.
- 3-(Methylthio)propanoyl-CoA <=> 3-(Methylthio)acryloyl-CoA. 3-(Methylthio)propanoyl-CoA + Acceptor <=> 3-(Methylthio)acryloyl-CoA + Reduced acceptor (R11130, EC 1.3.99.41). Catalysed by 3-(methylsulfanyl)propanoyl-CoA dehydrogenase: DK49_212, DK49_2810.
- Prephenate <=> 3-(4-Hydroxyphenyl)pyruvate. Prephenate + NAD+ <=> 3-(4-Hydroxyphenyl)pyruvate + CO2 + NADH + H+ (R01728, EC 1.3.1.12). Catalysed by cyclohexadieny/prephenate dehydrogenase: DK49_1682.
- L-Arogenate <=> L-Tyrosine. L-Arogenate + NAD+ <=> L-Tyrosine + CO2 + NADH + H+ (R00732, EC 1.3.1.43). Catalysed by cyclohexadieny/prephenate dehydrogenase: DK49_1682.
- L-Arogenate <=> L-Phenylalanine. L-Arogenate <=> L-Phenylalanine + H2O + CO2 (R00691, EC 4.2.1.51). Catalysed by prephenate dehydratase: DK49_1907.
- GDP-4-amino-4,6-dideoxy-alpha-D-mannose <=> GDP-N-formyl-alpha-D-perosamine. 10-Formyltetrahydrofolate + GDP-4-amino-4,6-dideoxy-alpha-D-mannose <=> Tetrahydrofolate + GDP-N-formyl-alpha-D-perosamine (R12790, EC 2.1.2.14). Catalysed by GDP-perosamine N-formyltransferase: DK49_311.
- Nitrate <=> Nitrite. Nitrate + Hydroquinone <=> Nitrite + Quinone + H2O (R09497, EC 1.7.5.1). Catalysed by nitrate reductase / nitrite oxidoreductase, alpha subunit: DK49_2388; nitrate reductase / nitrite oxidoreductase, beta subunit: narH; nitrate reductase gamma subunit: narI.
- D-Glucose 1-phosphate <=> D-Glucose 6-phosphate (R08639, EC 5.4.2.2). Catalysed by phosphoglucomutase: pgm.
- Thiosulfate <=> Tetrathionate. 2 Thiosulfate + 2 Ferricytochrome c <=> Tetrathionate + 2 Ferrocytochrome c (R00029, EC 1.8.2.2). Catalysed by thiosulfate dehydrogenase: DK49_2434.
- Hexadecanoic acid <=> Palmitoyl-CoA. ATP + Hexadecanoic acid + CoA <=> AMP + Palmitoyl-CoA + Diphosphate (R01280, EC 6.2.1.3). Catalysed by long-chain-fatty-acid---CoA ligase: DK49_103.
- Ubiquinone + NADH + H+ => Ubiquinol + NAD+. Ubiquinone + NADH + H+ + 4 H+ <=> Ubiquinol + NAD+ + 4 H+ (R11945, EC 7.1.1.2). Catalysed by NADH-quinone oxidoreductase subunit A: DK49_577; NADH-quinone oxidoreductase subunit B: DK49_578; NADH-quinone oxidoreductase subunit C: nqo5 (DK49_579); NADH-quinone oxidoreductase subunit D: nuoD (DK49_580); NADH-quinone oxidoreductase subunit E: nuoE (DK49_581); NADH-quinone oxidoreductase subunit F: nuoF (DK49_582); NADH-quinone oxidoreductase subunit G: nuoG (DK49_583); NADH-quinone oxidoreductase subunit H: DK49_584; NADH-quinone oxidoreductase subunit I: DK49_585; NADH-quinone oxidoreductase subunit J: DK49_586; NADH-quinone oxidoreductase subunit K: DK49_587; NADH-quinone oxidoreductase subunit L: DK49_588; NADH-quinone oxidoreductase subunit M: DK49_589; NADH-quinone oxidoreductase subunit N: DK49_590.
- D-Ribose 5-phosphate <=> 5-Phospho-alpha-D-ribose 1-diphosphate. ATP + D-Ribose 5-phosphate <=> AMP + 5-Phospho-alpha-D-ribose 1-diphosphate (R01049, EC 2.7.6.1). Catalysed by ribose-phosphate pyrophosphokinase: prs (DK49_1263).
- 2-Oxoadipate <=> Glutaryl-CoA. 2-Oxoadipate + CoA + NAD+ <=> Glutaryl-CoA + CO2 + NADH + H+ (R01933, EC 1.2.1.-). Catalysed by dihydrolipoyl dehydrogenase: lpdA; 2-oxoglutarate dehydrogenase E2 component (dihydrolipoamide succinyltransferase): sucB.
- Malonyl-[acyl-carrier protein] + Hexadecanoyl-[acp] <=> 3-Oxostearoyl-[acp]. Hexadecanoyl-[acp] + Malonyl-[acyl-carrier protein] <=> 3-Oxostearoyl-[acp] + Acyl-carrier protein + CO2 (R07762, EC 2.3.1.179, 2.3.1.41). Catalysed by 3-oxoacyl-[acyl-carrier-protein] synthase I: DK49_1858; 3-oxoacyl-[acyl-carrier-protein] synthase II: fabF, DK49_623, DK49_624.
- 3-Oxostearoyl-[acp] <=> (3R)-3-Hydroxyoctadecanoyl-[acyl-carrier protein]. 3-Oxostearoyl-[acp] + NADPH + H+ <=> (3R)-3-Hydroxyoctadecanoyl-[acyl-carrier protein] + NADP+ (R07763, EC 1.1.1.100). Catalysed by 3-oxoacyl-[acyl-carrier protein] reductase: DK49_2142, DK49_2458, fabG, DK49_2791, DK49_3016.
- (3R)-3-Hydroxyoctadecanoyl-[acyl-carrier protein] <=> (2E)-Octadecenoyl-[acp]. (3R)-3-Hydroxyoctadecanoyl-[acyl-carrier protein] <=> (2E)-Octadecenoyl-[acp] + H2O (R07764, EC 2.3.1.-, 4.2.1.-). Catalysed by 3-hydroxyacyl-[acyl-carrier-protein] dehydratase: fabZ.
- (2E)-Octadecenoyl-[acp] <=> Octadecanoyl-[acyl-carrier protein]. (2E)-Octadecenoyl-[acp] + NADH + H+ <=> Octadecanoyl-[acyl-carrier protein] + NAD+ (R07765, EC 1.3.1.9). Catalysed by enoyl-[acyl-carrier protein] reductase I: DK49_1857, DK49_219.
- Retinol <=> Retinal. Retinol + NAD+ <=> Retinal + NADH + H+ (R02124, EC 1.1.1.1). Catalysed by alcohol dehydrogenase: DK49_2752, DK49_622; S-(hydroxymethyl)glutathione dehydrogenase / alcohol dehydrogenase: DK49_1996; alcohol dehydrogenase, propanol-preferring: DK49_2066, DK49_825.
- CoA <=> Acyl-carrier protein. CoA + Apo-[acyl-carrier protein] <=> Adenosine 3',5'-bisphosphate + Acyl-carrier protein (R01625, EC 2.7.8.7). Catalysed by holo-[acyl-carrier protein] synthase: acpS (DK49_441); enterobactin synthetase component D / holo-[acyl-carrier protein] synthase: DK49_2123.
- Pantetheine 4'-phosphate <=> Dephospho-CoA. Dephospho-CoA + H2O <=> Pantetheine 4'-phosphate + AMP (R03036, EC 3.6.1.9). Catalysed by nucleoside triphosphate diphosphatase: DK49_829.
- Acetoacetyl-CoA <=> Acetoacetate. ATP + Acetoacetate + CoA <=> AMP + Diphosphate + Acetoacetyl-CoA (R01357, EC 6.2.1.16). Catalysed by acetoacetyl-CoA synthetase: DK49_1890.
- Acetoacetyl-CoA <=> (S)-3-Hydroxybutanoyl-CoA. (S)-3-Hydroxybutanoyl-CoA + NADP+ <=> Acetoacetyl-CoA + NADPH + H+ (R01976, EC 1.1.1.157). Catalysed by 3-hydroxybutyryl-CoA dehydrogenase: DK49_1662, DK49_2320, DK49_3085.
- (S)-3-Hydroxybutanoyl-CoA <=> (R)-3-Hydroxybutanoyl-CoA (R03276, EC 5.1.2.3). Catalysed by 3-hydroxyacyl-CoA dehydrogenase / enoyl-CoA hydratase / 3-hydroxybutyryl-CoA epimerase: DK49_2808.
- 3-Oxopropanoate <=> beta-Alanine. L-Alanine + 3-Oxopropanoate <=> Pyruvate + beta-Alanine (R00907, EC 2.6.1.18). Catalysed by beta-alanine--pyruvate transaminase: DK49_2930.
- Propanoyl-CoA <=> Enzyme N6-(S-propyldihydrolipoyl)lysine. Propanoyl-CoA + Enzyme N6-(dihydrolipoyl)lysine <=> CoA + Enzyme N6-(S-propyldihydrolipoyl)lysine (R10998, EC 2.3.1.168). Catalysed by 2-oxoisovalerate dehydrogenase E2 component (dihydrolipoyl transacylase): bkdB.
- Fumarate <=> L-Aspartate. L-Aspartate <=> Fumarate + Ammonia (R00490, EC 4.3.1.1). Catalysed by aspartate ammonia-lyase: DK49_1653.
- L-Glutamate <=> L-Glutamine. L-Glutamine + H2O <=> L-Glutamate + Ammonia (R00256, EC 3.5.1.2, 6.3.5.5). Catalysed by glutaminase: glsA (DK49_2424); carbamoyl-phosphate synthase large subunit: carB; carbamoyl-phosphate synthase small subunit: carA; phosphoribosylformylglycinamidine synthase subunit PurQ / glutaminase: purQ.
- L-Glutamate <=> D-Glutamate (R00260, EC 5.1.1.3). Catalysed by glutamate racemase: murI (DK49_952).
- 2-Oxoglutarate <=> L-Glutamate. 2 L-Glutamate + NADP+ <=> L-Glutamine + 2-Oxoglutarate + NADPH + H+ (R00114, EC 1.4.1.13). Catalysed by glutamate synthase (NADPH) large chain: DK49_2162; glutamate synthase (NADPH) small chain: gltD.
- L-Glutamate <=> (S)-1-Pyrroline-5-carboxylate. (S)-1-Pyrroline-5-carboxylate + NAD+ + 2 H2O <=> L-Glutamate + NADH + H+ (R00707, EC 1.2.1.88). Catalysed by RHH-type transcriptional regulator, proline utilization regulon repressor / proline dehydrogenase / delta 1-pyrroline-5-carboxylate dehydrogenase: DK49_2742.
- 2-Oxoglutarate <=> L-Glutamate. L-Glutamate + NAD+ + H2O <=> 2-Oxoglutarate + Ammonia + NADH + H+ (R00243, EC 1.4.1.2). Catalysed by glutamate dehydrogenase: DK49_1524.
- Glyoxylate <=> Glycolate. Glycolate + NADP+ <=> Glyoxylate + NADPH + H+ (R00465, EC 1.1.1.79). Catalysed by glyoxylate/hydroxypyruvate reductase: DK49_1877.
- (4R)-4-Hydroxy-2-oxoglutarate <=> L-erythro-4-Hydroxyglutamate. L-erythro-4-Hydroxyglutamate + 2-Oxoglutarate <=> (4R)-4-Hydroxy-2-oxoglutarate + L-Glutamate (R05052, EC 2.6.1.1). Catalysed by aspartate aminotransferase: DK49_1231.
- L-erythro-4-Hydroxyglutamate <=> L-1-Pyrroline-3-hydroxy-5-carboxylate. L-1-Pyrroline-3-hydroxy-5-carboxylate + NAD+ + 2 H2O <=> L-erythro-4-Hydroxyglutamate + NADH + H+ (R04444, EC 1.2.1.88). Catalysed by RHH-type transcriptional regulator, proline utilization regulon repressor / proline dehydrogenase / delta 1-pyrroline-5-carboxylate dehydrogenase: DK49_2742.
- L-erythro-4-Hydroxyglutamate <=> L-1-Pyrroline-3-hydroxy-5-carboxylate. L-1-Pyrroline-3-hydroxy-5-carboxylate + NADP+ + 2 H2O <=> L-erythro-4-Hydroxyglutamate + NADPH + H+ (R04445, EC 1.2.1.88). Catalysed by RHH-type transcriptional regulator, proline utilization regulon repressor / proline dehydrogenase / delta 1-pyrroline-5-carboxylate dehydrogenase: DK49_2742.
- L-erythro-4-Hydroxyglutamate <=> L-4-Hydroxyglutamate semialdehyde. L-erythro-4-Hydroxyglutamate + NADH + H+ <=> L-4-Hydroxyglutamate semialdehyde + NAD+ + H2O (R05051, EC 1.2.1.88). Catalysed by RHH-type transcriptional regulator, proline utilization regulon repressor / proline dehydrogenase / delta 1-pyrroline-5-carboxylate dehydrogenase: DK49_2742.
- (4R)-4-Hydroxy-2-oxoglutarate <=> L-erythro-4-Hydroxyglutamate. D-Aspartate + (4R)-4-Hydroxy-2-oxoglutarate <=> Oxaloacetate + L-erythro-4-Hydroxyglutamate (R05053, EC 2.6.1.21). Catalysed by D-alanine transaminase: DK49_2938.
- Glyoxylate <=> Glycolate. Glycolate + Acceptor <=> Glyoxylate + Reduced acceptor (R00476, EC 1.1.99.14). Catalysed by glycolate dehydrogenase FAD-linked subunit: DK49_2279; glycolate dehydrogenase FAD-binding subunit: DK49_2280; glycolate dehydrogenase iron-sulfur subunit: DK49_2281.
- Pyridoxine <=> Pyridoxine phosphate. ATP + Pyridoxine <=> ADP + Pyridoxine phosphate (R01909, EC 2.7.1.35). Catalysed by pyridoxine kinase: DK49_1533.
- Glycine <=> L-Threonine. L-Threonine <=> Glycine + Acetaldehyde (R00751, EC 4.1.2.48). Catalysed by threonine aldolase: psald (DK49_2161).
- Pyruvate <=> (S)-Lactate. (S)-Lactate + 2 Ferricytochrome c <=> Pyruvate + 2 Ferrocytochrome c + 2 H+ (R00196, EC 1.1.2.3). Catalysed by L-lactate dehydrogenase (cytochrome): DK49_2924.
- Acetate <=> Acetyl adenylate. ATP + Acetate <=> Diphosphate + Acetyl adenylate (R00316, EC 6.2.1.1). Catalysed by acetyl-CoA synthetase: acs, DK49_2491.
- Acetyl adenylate <=> Acetyl-CoA. Acetyl adenylate + CoA <=> AMP + Acetyl-CoA (R00236, EC 6.2.1.1). Catalysed by acetyl-CoA synthetase: acs, DK49_2491.
- Acetaldehyde <=> Acetate. Acetaldehyde + NAD+ + H2O <=> Acetate + NADH + H+ (R00710, EC 1.2.1.3). Catalysed by aldehyde dehydrogenase (NAD+): DK49_2065, aldA, DK49_3017.
- Acetaldehyde <=> Acetate. Acetaldehyde + NADP+ + H2O <=> Acetate + NADPH + H+ (R00711, EC 1.2.1.-). Catalysed by aldehyde dehydrogenase: DK49_2064.
- alpha-D-Ribose 1-methylphosphonate 5-triphosphate <=> alpha-D-Ribose 1-methylphosphonate 5-phosphate. alpha-D-Ribose 1-methylphosphonate 5-triphosphate + H2O <=> alpha-D-Ribose 1-methylphosphonate 5-phosphate + Diphosphate (R10186, EC 3.6.1.63). Catalysed by alpha-D-ribose 1-methylphosphonate 5-triphosphate diphosphatase: phnM (DK49_631).
- alpha-D-Ribose 1,2-cyclic phosphate 5-phosphate <=> D-Ribose 1,5-bisphosphate. alpha-D-Ribose 1,2-cyclic phosphate 5-phosphate + H2O <=> D-Ribose 1,5-bisphosphate (R10205, EC 3.1.4.55). Catalysed by phosphoribosyl 1,2-cyclic phosphate phosphodiesterase: DK49_760.
- D-Ribose 1,5-bisphosphate <=> 5-Phospho-alpha-D-ribose 1-diphosphate. D-Ribose 1,5-bisphosphate + ATP <=> 5-Phospho-alpha-D-ribose 1-diphosphate + ADP (R06836, EC 2.7.4.23). Catalysed by ribose 1,5-bisphosphokinase: DK49_863.
- (S)-Lactate <=> Lactoyl-CoA. Lactoyl-CoA + Propanoate <=> (S)-Lactate + Propanoyl-CoA (R01449, EC 2.8.3.1). Catalysed by propionate CoA-transferase: DK49_1738.
- Pyruvate <=> (R)-Lactate. (R)-Lactate + 2 Ferricytochrome c <=> Pyruvate + 2 Ferrocytochrome c + 2 H+ (R00197, EC 1.1.2.4). Catalysed by D-lactate dehydrogenase (cytochrome): DK49_1152.
- Pyruvate <=> Acetyl-CoA. Pyruvate + CoA + NAD+ <=> Acetyl-CoA + CO2 + NADH + H+ (R00209, EC 1.2.1.104). Catalysed by pyruvate dehydrogenase E1 component subunit alpha: pdhA (DK49_892); pyruvate dehydrogenase E1 component subunit beta: DK49_891; dihydrolipoyl dehydrogenase: lpdA; pyruvate dehydrogenase E2 component (dihydrolipoyllysine-residue acetyltransferase): DK49_2146, DK49_890.
- Pyruvate <=> L-Cysteine. L-Cysteine + H2O <=> Hydrogen sulfide + Pyruvate + Ammonia (R00782, EC 4.4.1.13). Catalysed by cysteine-S-conjugate beta-lyase: metC.
- L-Cystine <=> Thiocysteine. L-Cystine + H2O <=> Pyruvate + Ammonia + Thiocysteine (R02408, EC 4.4.1.13). Catalysed by cysteine-S-conjugate beta-lyase: metC.
- L-Cysteate <=> 3-Sulfopyruvate. L-Cysteate + 2-Oxoglutarate <=> 3-Sulfopyruvate + L-Glutamate (R02433, EC 2.6.1.1). Catalysed by aspartate aminotransferase: DK49_1231.
- Pyruvate <=> D-Alanine. D-Alanine + 2-Oxoglutarate <=> Pyruvate + D-Glutamate (R01148, EC 2.6.1.21). Catalysed by D-alanine transaminase: DK49_2938.
- D-Alanine <=> D-Alanyl-D-alanine. ATP + 2 D-Alanine <=> ADP + Orthophosphate + D-Alanyl-D-alanine (R01150, EC 6.3.2.4). Catalysed by D-alanine-D-alanine ligase: ddlA (DK49_1024), DK49_1169.
- Pyruvate <=> D-Alanine. D-Amino acid + Pyruvate <=> 2-Oxo acid + D-Alanine (R01344, EC 2.6.1.21). Catalysed by D-alanine transaminase: DK49_2938.
- Pyruvate <=> Mercaptopyruvate. Mercaptopyruvate + Thioredoxin <=> Hydrogen sulfide + Pyruvate + Thioredoxin disulfide (R03105, EC 2.8.1.2). Catalysed by thiosulfate/3-mercaptopyruvate sulfurtransferase: DK49_815.
- 3-Sulfinylpyruvate <=> 3-Sulfino-L-alanine. 3-Sulfino-L-alanine + 2-Oxoglutarate <=> 3-Sulfinylpyruvate + L-Glutamate (R02619, EC 2.6.1.1). Catalysed by aspartate aminotransferase: DK49_1231.
- L-Cysteine + [Enzyme]-cysteine <=> [Enzyme]-S-sulfanylcysteine. [Enzyme]-cysteine + L-Cysteine <=> [Enzyme]-S-sulfanylcysteine + L-Alanine (R07460, EC 2.8.1.7). Catalysed by cysteine desulfurase: DK49_693.
- 3-Sulfino-L-alanine <=> Hypotaurine. 3-Sulfino-L-alanine <=> Hypotaurine + CO2 (R02466, EC 4.1.1.15). Catalysed by glutamate decarboxylase: DK49_2422.
- Taurine <=> L-Cysteate. L-Cysteate <=> Taurine + CO2 (R01682, EC 4.1.1.15). Catalysed by glutamate decarboxylase: DK49_2422.
- Mercaptopyruvate <=> L-Cysteine. L-Cysteine + 2-Oxoglutarate <=> Mercaptopyruvate + Glutamate (R00896, EC 2.6.1.1). Catalysed by aspartate aminotransferase: DK49_1231.
- Phosphoenolpyruvate <=> Pyruvate. Nucleoside triphosphate + Pyruvate <=> NDP + Phosphoenolpyruvate (R02320, EC 2.7.1.40). Catalysed by pyruvate kinase: pyk.
- Glyoxylate <=> Glycolate. Glycolate + NAD+ <=> Glyoxylate + NADH + H+ (R00717, EC 1.1.1.26). Catalysed by glyoxylate reductase: DK49_1864.
- 2-Oxoglutarate <=> Succinyl-CoA. 2-Oxoglutarate + CoA + NAD+ <=> Succinyl-CoA + CO2 + NADH + H+ (R08549, EC 1.2.1.105). Catalysed by 2-oxoglutarate dehydrogenase E1 component: sucA; dihydrolipoyl dehydrogenase: lpdA; 2-oxoglutarate dehydrogenase E2 component (dihydrolipoamide succinyltransferase): sucB.
- D-Glutamate <=> D-Glutamine. D-Glutamine + H2O <=> D-Glutamate + Ammonia (R01579, EC 3.5.1.2). Catalysed by glutaminase: glsA; phosphoribosylformylglycinamidine synthase subunit PurQ / glutaminase: purQ.
- (3S)-Citramalyl-CoA <=> (S)-2-Methylmalate. Succinyl-CoA + (S)-2-Methylmalate <=> Succinate + (3S)-Citramalyl-CoA (R03154, EC 2.8.3.22). Catalysed by itaconate CoA-transferase: DK49_2268.
- Succinate semialdehyde <=> 2,4-Dihydroxyhept-2-enedioate. Succinate semialdehyde + Pyruvate <=> 2,4-Dihydroxyhept-2-enedioate (R01647, EC 4.1.2.52). Catalysed by 4-hydroxy-2-oxoheptanedioate aldolase: hpaI (DK49_3159), DK49_616.
- 2-Hydroxy-6-oxoocta-2,4,7-trienoate <=> 3-Vinylcatechol. 3-Vinylcatechol + Oxygen <=> 2-Hydroxy-6-oxoocta-2,4,7-trienoate (R05404, EC 1.13.11.2). Catalysed by catechol 2,3-dioxygenase: DK49_618.
- 2-Methylpropanoyl-CoA <=> 2-Methylprop-2-enoyl-CoA. 2-Methylpropanoyl-CoA + Acceptor <=> 2-Methylprop-2-enoyl-CoA + Reduced acceptor (R02661, EC 1.3.8.1, 1.3.8.7). Catalysed by butyryl-CoA dehydrogenase: DK49_2487; acyl-CoA dehydrogenase: DK49_2812.
- 2-Methylprop-2-enoyl-CoA <=> (S)-3-Hydroxyisobutyryl-CoA. 2-Methylprop-2-enoyl-CoA + H2O <=> (S)-3-Hydroxyisobutyryl-CoA (R04224, EC 4.2.1.17). Catalysed by enoyl-CoA hydratase: DK49_1871, DK49_3086; 3-hydroxyacyl-CoA dehydrogenase / enoyl-CoA hydratase / 3-hydroxybutyryl-CoA epimerase: DK49_2808.
- (S)-3-Hydroxyisobutyrate <=> (S)-Methylmalonate semialdehyde. (S)-3-Hydroxyisobutyrate + NAD+ <=> (S)-Methylmalonate semialdehyde + NADH + H+ (R05066, EC 1.1.1.31). Catalysed by 3-hydroxyisobutyrate dehydrogenase: mmsB (DK49_1065), DK49_713.
- (S)-Methylmalonate semialdehyde <=> Propanoyl-CoA. (S)-Methylmalonate semialdehyde + CoA + NAD+ <=> Propanoyl-CoA + CO2 + NADH + H+ (R00935, EC 1.2.1.27). Catalysed by malonate-semialdehyde dehydrogenase (acetylating) / methylmalonate-semialdehyde dehydrogenase: mmsA.
- (S)-Methylmalonate semialdehyde <=> Methylmalonate. (S)-Methylmalonate semialdehyde + NAD+ + H2O <=> Methylmalonate + NADH + H+ (R03869, EC 1.2.1.3). Catalysed by aldehyde dehydrogenase (NAD+): DK49_2065, aldA, DK49_3017.
- (S)-Methylmalonate semialdehyde <=> L-3-Aminoisobutanoate. L-Alanine + (S)-Methylmalonate semialdehyde <=> Pyruvate + L-3-Aminoisobutanoate (R04187, EC 2.6.1.18). Catalysed by beta-alanine--pyruvate transaminase: DK49_2930.
- 2-Methylpropanoyl-CoA <=> [Dihydrolipoyllysine-residue (2-methylpropanoyl)transferase] S-(2-methylpropanoyl)dihydrolipoyllysine. 2-Methylpropanoyl-CoA + Enzyme N6-(dihydrolipoyl)lysine <=> CoA + [Dihydrolipoyllysine-residue (2-methylpropanoyl)transferase] S-(2-methylpropanoyl)dihydrolipoyllysine (R02662, EC 2.3.1.168). Catalysed by 2-oxoisovalerate dehydrogenase E2 component (dihydrolipoyl transacylase): bkdB.
- D-Phenylalanine <=> Phenylpyruvate. D-Phenylalanine + H2O + Quinone <=> Phenylpyruvate + Ammonia + Hydroquinone (R01374, EC 1.4.5.1). Catalysed by D-amino-acid dehydrogenase: DK49_2928.
- D-Phenylalanine <=> Phenylpyruvate. D-Phenylalanine + 2-Oxoglutarate <=> Phenylpyruvate + D-Glutamate (R01582, EC 2.6.1.21). Catalysed by D-alanine transaminase: DK49_2938.
- 2-Phenylacetamide <=> Phenylacetic acid. 2-Phenylacetamide + H2O <=> Phenylacetic acid + Ammonia (R02540, EC 3.5.1.4). Catalysed by amidase: DK49_2205, DK49_3101.
- 3-Fumarylpyruvate <=> Fumarate + Pyruvate. 3-Fumarylpyruvate + H2O <=> Fumarate + Pyruvate (R01085, EC 3.7.1.20). Catalysed by fumarylpyruvate hydrolase: DK49_1931.
- 4-Hydroxy-3-methoxy-benzaldehyde <=> Vanillate. 4-Hydroxy-3-methoxy-benzaldehyde + NAD+ + H2O <=> Vanillate + NADH + H+ (R05699, EC 1.2.1.67). Catalysed by vanillin dehydrogenase: DK49_175.
- Itaconate <=> Itaconyl-CoA. ATP + Itaconate + CoA <=> ADP + Orthophosphate + Itaconyl-CoA (R02404, EC 6.2.1.5). Catalysed by succinyl-CoA synthetase alpha subunit: sucD; succinyl-CoA synthetase beta subunit: sucC.
- Itaconate <=> Itaconyl-CoA. Succinyl-CoA + Itaconate <=> Succinate + Itaconyl-CoA (R02407, EC 2.8.3.-). Catalysed by itaconate CoA-transferase: DK49_2268.
- Glycerone phosphate <=> Methylglyoxal. Glycerone phosphate <=> Methylglyoxal + Orthophosphate (R01016, EC 4.2.3.3). Catalysed by methylglyoxal synthase: mgsA (DK49_3048).
- 2-Deoxy-5-keto-D-gluconic acid 6-phosphate <=> 2-Deoxy-5-keto-D-gluconic acid. 2-Deoxy-5-keto-D-gluconic acid + ATP <=> 2-Deoxy-5-keto-D-gluconic acid 6-phosphate + ADP (R05661, EC 2.7.1.92). Catalysed by 5-dehydro-2-deoxygluconokinase: DK49_2734.
- D-Ribulose 5-phosphate <=> D-Ribulose. ATP + D-Ribulose <=> ADP + D-Ribulose 5-phosphate (R01526, EC 2.7.1.47). Catalysed by D-ribulokinase: DK49_2360.
- D-Ribulose <=> Ribitol. Ribitol + NAD+ <=> D-Ribulose + NADH + H+ (R01895, EC 1.1.1.56). Catalysed by ribitol 2-dehydrogenase: rbtD (DK49_2359).
- GTP <=> GMP. GTP + H2O <=> GMP + Diphosphate (R00426, EC 3.6.1.9). Catalysed by nucleoside triphosphate diphosphatase: DK49_829.
- GTP <=> Guanosine 3'-diphosphate 5'-triphosphate. ATP + GTP <=> AMP + Guanosine 3'-diphosphate 5'-triphosphate (R00429, EC 2.7.6.5). Catalysed by GTP diphosphokinase / guanosine-3',5'-bis(diphosphate) 3'-diphosphatase: rsh (DK49_434).
- Guanosine 3'-diphosphate 5'-triphosphate <=> Guanosine 3',5'-bis(diphosphate). Guanosine 3'-diphosphate 5'-triphosphate + H2O <=> Guanosine 3',5'-bis(diphosphate) + Orthophosphate (R03409, EC 3.6.1.11, 3.6.1.40). Catalysed by exopolyphosphatase / guanosine-5'-triphosphate,3'-diphosphate pyrophosphatase: DK49_2706, ppx (DK49_528).
- Guanosine 3',5'-bis(diphosphate) <=> GDP. Guanosine 3',5'-bis(diphosphate) + H2O <=> GDP + Diphosphate (R00336, EC 3.1.7.2). Catalysed by GTP diphosphokinase / guanosine-3',5'-bis(diphosphate) 3'-diphosphatase: rsh.
- GDP <=> GTP. GTP + Pyruvate <=> GDP + Phosphoenolpyruvate (R00430, EC 2.7.1.40). Catalysed by pyruvate kinase: pyk.
- Guanine <=> GMP. GMP + Diphosphate <=> Guanine + 5-Phospho-alpha-D-ribose 1-diphosphate (R01229, EC 2.4.2.22, 2.4.2.8). Catalysed by hypoxanthine phosphoribosyltransferase: hpt (DK49_1678); xanthine phosphoribosyltransferase: DK49_806.
- Xanthine <=> Xanthosine 5'-phosphate. Xanthosine 5'-phosphate + Diphosphate <=> Xanthine + 5-Phospho-alpha-D-ribose 1-diphosphate (R02142, EC 2.4.2.22, 2.4.2.8). Catalysed by hypoxanthine phosphoribosyltransferase: hpt; xanthine phosphoribosyltransferase: DK49_806.
- Xanthosine 5'-phosphate <=> Xanthosine. Xanthosine 5'-phosphate + H2O <=> Xanthosine + Orthophosphate (R02719, EC 3.1.3.5). Catalysed by 5'/3'-nucleotidase: surE.
- dGTP <=> dGMP. dGTP + H2O <=> dGMP + Diphosphate (R01855, EC 3.6.1.-). Catalysed by XTP/dITP diphosphohydrolase: rdgB (DK49_2039).
- dGTP <=> Deoxyguanosine. dGTP + H2O <=> Deoxyguanosine + Triphosphate (R01856, EC 3.1.5.1). Catalysed by dGTPase: dgt (DK49_644).
- Deoxyguanosine <=> dGMP. dGMP + H2O <=> Deoxyguanosine + Orthophosphate (R01968, EC 3.1.3.5, 3.1.3.89). Catalysed by 5'/3'-nucleotidase: surE; 5'-nucleotidase: DK49_447.
- Dihydrofolate <=> Folate. Dihydrofolate + NAD+ <=> Folate + NADH + H+ (R02235, EC 1.5.1.3). Catalysed by dihydrofolate reductase: DK49_1141.
- Folate <=> Tetrahydrofolate. Tetrahydrofolate + 2 NAD+ <=> Folate + 2 NADH + 2 H+ (R00937, EC 1.5.1.3). Catalysed by dihydrofolate reductase: DK49_1141.
- Tetrahydrofolate <=> 10-Formyltetrahydrofolate. 10-Formyltetrahydrofolate + H2O <=> Formate + Tetrahydrofolate (R00944, EC 3.5.1.10). Catalysed by formyltetrahydrofolate deformylase: purU (DK49_2914).
- Folinic acid <=> 5,10-Methenyltetrahydrofolate. ATP + Folinic acid + H+ <=> ADP + Orthophosphate + 5,10-Methenyltetrahydrofolate (R02301, EC 6.3.3.2). Catalysed by 5-formyltetrahydrofolate cyclo-ligase: DK49_1443.
- Tetrahydrofolate <=> 10-Formyltetrahydrofolate. L-Methionyl-tRNA + 10-Formyltetrahydrofolate <=> Tetrahydrofolate + N-Formylmethionyl-tRNA (R03940, EC 2.1.2.9). Catalysed by methionyl-tRNA formyltransferase: fmt (DK49_3035).
- Tetrahydrofolate <=> 5,10-Methenyltetrahydrofolate. 5'-Phosphoribosylglycinamide + 5,10-Methenyltetrahydrofolate + H2O <=> 5'-Phosphoribosyl-N-formylglycinamide + Tetrahydrofolate (R04326, EC 2.1.2.2). Catalysed by phosphoribosylglycinamide formyltransferase 1: purN.
- Folate <=> Tetrahydrofolate. Tetrahydrofolate + 2 NADP+ <=> Folate + 2 NADPH + 2 H+ (R00940, EC 1.5.1.3). Catalysed by dihydrofolate reductase: DK49_1141.
- Dihydrofolate <=> Folate. Dihydrofolate + NADP+ <=> Folate + NADPH + H+ (R02236, EC 1.5.1.3). Catalysed by dihydrofolate reductase: DK49_1141.
- L-Methionine <=> Methanethiol. O-Acetyl-L-homoserine + Methanethiol <=> L-Methionine + Acetate (R00651, EC 2.5.1.49). Catalysed by O-acetylhomoserine (thiol)-lyase: DK49_567.
- Thiosulfate <=> Sulfite. Thiosulfate + Cyanide ion <=> Sulfite + Thiocyanate (R01931, EC 2.8.1.1). Catalysed by thiosulfate/3-mercaptopyruvate sulfurtransferase: DK49_815.
- AMP <=> Adenine. AMP + H2O <=> Adenine + D-Ribose 5-phosphate (R00182, EC 3.2.2.4). Catalysed by AMP nucleosidase: amn (DK49_411).
- Adenosine <=> Adenine. Adenosine + Orthophosphate <=> Adenine + alpha-D-Ribose 1-phosphate (R01561, EC 2.4.2.1). Catalysed by purine-nucleoside/S-methyl-5'-thioadenosine phosphorylase / adenosine deaminase: DK49_1260.
- AMP <=> Adenine. AMP + Diphosphate <=> Adenine + 5-Phospho-alpha-D-ribose 1-diphosphate (R00190, EC 2.4.2.7). Catalysed by adenine phosphoribosyltransferase: apt (DK49_1270).
- ATP <=> AMP. ATP + H2O <=> AMP + Diphosphate (R00087, EC 3.6.1.9). Catalysed by nucleoside triphosphate diphosphatase: DK49_829.
- dATP <=> dADP. dATP + Pyruvate <=> dADP + Phosphoenolpyruvate (R01138, EC 2.7.1.40). Catalysed by pyruvate kinase: pyk.
- dADP <=> dAMP. ATP + dAMP <=> ADP + dADP (R01547, EC 2.7.4.3). Catalysed by adenylate kinase: DK49_502, DK49_968.
- dAMP <=> Deoxyadenosine. dAMP + H2O <=> Deoxyadenosine + Orthophosphate (R02088, EC 3.1.3.5, 3.1.3.89). Catalysed by 5'/3'-nucleotidase: surE; 5'-nucleotidase: DK49_447.
- L-Methionine <=> Methanethiol. L-Methionine + H2O <=> Methanethiol + Ammonia + 2-Oxobutanoate (R00654, EC 4.4.1.11). Catalysed by methionine-gamma-lyase: DK49_1659.
